One subsystem of B_xylanisolvens (behzadk/ParaGEM), a genome-scale metabolic model of an organism or community that the file does not name: 8 reactions and 17 genes.
The model file names no subsystems; reactions are grouped by the subsystem or pathway that their identifiers have in BiGG, VMH, KEGG or MetaCyc, so a group may be only a fragment of its pathway.

reaction | equation | compartment | EC | gene rule | PMID
Calcium transport via ABC system | ATP [cytosol] + H2O [cytosol] + Calcium [extracellular space] -> ADP [cytosol] + Calcium [cytosol] + H+ [cytosol] + Phosphate [cytosol] | several | 3.6.3.8 | EIY84122_1 | -
Cytochrome oxidase bd (ubiquinol-8: 2 protons) | 2 H+ [cytosol] + 0.5 O2 [cytosol] + Ubiquinol-8 [cytosol] -> H2O [cytosol] + Ubiquinone-8 [cytosol] + 2 H+ [extracellular space] | several | - | EIY86971_1 and EIY86972_1 | -
Cytochrome oxidase bd (menaquinol-8: 2 protons) (periplasm) | 2 H+ [cytosol] + Menaquinol 8 [cytosol] + 0.5 O2 [cytosol] -> H2O [cytosol] + Menaquinone 8 [cytosol] + 2 H+ [periplasm] | several | - | EIY86971_1 and EIY86972_1 | -
Cytochrome oxidase bd (ubiquinol-8: 2 protons) (periplasm) | 2 H+ [cytosol] + 0.5 O2 [cytosol] + Ubiquinol-8 [cytosol] -> H2O [cytosol] + Ubiquinone-8 [cytosol] + 2 H+ [periplasm] | several | - | EIY86971_1 and EIY86972_1 | -
NADH dehydrogenase (ubiquinone-8 ) | H+ + NADH + Ubiquinone-8 -> NAD+ + Ubiquinol-8 | cytosol | - | EIY84480_1 or EIY88287_1 | -
NAD transhydrogenase | NAD+ + NADPH -> NADH + NADP+ | cytosol | 1.6.1.3 | EIY86431_1 or EIY88116_1 | -
Pyruvate oxidase | H2O + Pyruvate + Ubiquinone-8 -> Acetate + CO2 + Ubiquinol-8 | cytosol | - | EIY84246_1 | -
Thioredoxin reductase (NADPH) | H+ + NADPH + Oxidized thioredoxin -> NADP+ + Reduced thioredoxin | cytosol | 1.8.1.9 | EIY84525_1 or EIY86407_1 or EIY86518_1 or EIY87521_1 or EIY87522_1 or EIY88017_1 or (EIY84062_1 and EIY88017_1) or (EIY84525_1 and EIY88017_1) or (EIY85017_1 and EIY88017_1) or (EIY88017_1 and EIY88019_1) | -

Genes: EIY84122_1, EIY86971_1, EIY86972_1, EIY84480_1, EIY88287_1, EIY86431_1, EIY88116_1, EIY84246_1, EIY84525_1, EIY86407_1, EIY86518_1, EIY87521_1, EIY87522_1, EIY88017_1, EIY84062_1, EIY85017_1, EIY88019_1

Subsystem: Oxidative Phosphorylation